Pathway: DNA replication - Bacillus sp. KICET-3
KEGG pathway bakc03030
Organism: Bacillus sp. KICET-3 (Prokaryotes > Bacteria > Bacilli > Bacillus)
The steps and any description are KEGG's general ones. This genome's genes are matched to them by orthology.
Only part of this genome's gene assignments is listed here.
Class: Genetic Information Processing > Replication and repair

A complex network of interacting proteins and enzymes is required for DNA replication. Generally, DNA replication follows a multistep enzymatic pathway. At the DNA replication fork, a DNA helicase (DnaB or MCM complex) precedes the DNA synthetic machinery and unwinds the duplex parental DNA in cooperation with the SSB or RPA. On the leading strand, replication occurs continuously in a 5 to 3 direction, whereas on the lagging strand, DNA replication occurs discontinuously by synthesis and joining of short Okazaki fragments. In prokaryotes, the leading strand replication apparatus consists of a DNA polymerase (pol III core), a sliding clamp (beta), and a clamp loader (gamma delta complex). The DNA primase (DnaG) is needed to form RNA primers. Normally, during replication of the lagging-strand DNA template, an RNA primer is removed either by an RNase H or by the 5 to 3 exonuclease activity of DNA pol I, and the DNA ligase joins the Okazaki fragments. In eukaryotes, three DNA polymerases (alpha, delta, and epsilon) have been identified. DNA primase forms a permanent complex with DNA polymerase alpha. PCNA and RFC function as a clamp and a clamp loader. FEN 1 and RNase H1 remove the RNA from the Okazaki fragments and DNA ligase I joins the DNA.

Genes:
polA (R5H20_17235): DNA polymerase I [K02335; EC 2.7.7.7]
dnaN (R5H20_00020): DNA polymerase III subunit beta [K02338; EC 2.7.7.7]
holB (R5H20_00245): DNA polymerase III subunit delta' [K02341; EC 2.7.7.7]
dnaX (R5H20_00160): DNA polymerase III subunit gamma/tau [K02343; EC 2.7.7.7]
